One subsystem of GCA_900475675.1 (dienerlab/2026_strain_course), a genome-scale metabolic model of an organism or community that the file does not name: 20 reactions and 4 genes.

1. Succinyl-CoA:L-homoserine O-succinyltransferase, EC 2.3.1.46
   Succinyl-CoA + L-Homoserine → CoA + O-Succinyl-L-homoserine  (cytosol)
   Genes: LS483403_1_600

2. O-Succinyl-L-homoserine succinate-lyase (adding cysteine), EC 2.5.1.48
   H+ + Succinate + Cystathionine ⇌ L-Cysteine + O-Succinyl-L-homoserine  (cytosol)
   Genes: LS483403_1_1338

3. L-Cysteine hydrogen-sulfide-lyase (deaminating; pyruvate-forming), EC 4.4.1.1
   H2O + L-Cysteine → H+ + Pyruvate + NH3 + H2S  (cytosol)
   Genes: LS483403_1_1337 or LS483403_1_1338

4. L-Cystine L-Cysteine-lyase (deaminating), EC 4.4.1.1
   H2O + L-Cystine ⇌ Pyruvate + NH3 + Thiocysteine  (cytosol)
   Genes: LS483403_1_1337 or LS483403_1_1338

5. O4-succinyl-L-homoserine:hydrogen sulfide S-(3-amino-3-carboxypropyl)transferase, EC 2.5.1.48
   H2S + O-Succinyl-L-homoserine ⇌ Succinate + Homocysteine  (cytosol)
   Genes: LS483403_1_1338

6. O4-succinyl-L-homoserine:L-selenocysteine Se-(3-amino-3-carboxypropyl)transferase, EC 2.5.1.48
   Selenocysteine + O-Succinylhomoserine ⇌ H+ + Succinate + Selenocystathionine  (cytosol)
   Genes: LS483403_1_1338

7. O-Succinyl-L-homoserine succinate-lyase (adding cysteine), EC 2.5.1.48
   L-Cysteine + O-Succinyl-L-homoserine ⇌ H+ + Succinate + (2R)-2-azaniumyl-4-{[(2R)-2-azaniumyl-2-carboxylatoethyl]sulfanyl}butanoate  (cytosol)
   Genes: LS483403_1_1338

8. L-cystathionine L-homocysteine-lyase (deaminating; pyruvate-forming), EC 4.4.1.13
   H2O + (2R)-2-azaniumyl-4-{[(2R)-2-azaniumyl-2-carboxylatoethyl]sulfanyl}butanoate → Pyruvate + NH3 + Homocysteine  (cytosol)
   Genes: LS483403_1_1337 or LS483403_1_1338

9. 5-Methyltetrahydrofolate:L-homocysteine S-methyltransferase, EC 2.1.1.13
   Homocysteine + 5-Methyltetrahydrofolate → L-Methionine + Tetrahydrofolate  (cytosol)

10. 5-Methyltetrahydropteroyltri-L-glutamate:L-homocysteine S-methyltransferase, EC 2.1.1.14
   Homocysteine + 5-Methyltetrahydropteroyltri-L-glutamate → L-Methionine + Tetrahydropteroyltri-L-glutamate  (cytosol)
   Genes: LS483403_1_1004

11. 5-methyltetrahydropteroyltri-L-glutamate:L-selenohomocysteine Se-methyltransferase, EC 2.1.1.14
   5-Methyltetrahydropteroyltri-L-glutamate + Selenohomocysteine ⇌ Tetrahydropteroyltri-L-glutamate + Selenomethionine  (cytosol)
   Genes: LS483403_1_1004

12. Selenocystathionine L-homocysteine-lyase (deaminating), EC 4.4.1.13
   H2O + Selenocystathionine → Pyruvate + NH3 + Selenohomocysteine  (cytosol)
   Genes: LS483403_1_1337 or LS483403_1_1338

13. O-Acetylhomoserine succinate-lyase (adding cysteine), EC 2.5.1.48
   Selenocysteine + O-Acetylhomoserine ⇌ H+ + Acetate + Selenocystathionine  (cytosol)
   Genes: LS483403_1_1338

14. O-Acetyl-L-homoserine succinate-lyase (adding cysteine), EC 2.5.1.48
   L-Cysteine + O-Acetyl-L-homoserine ⇌ H+ + Acetate + Cystathionine  (cytosol)
   Genes: LS483403_1_1338

15. Cystathionine L-homocysteine-lyase (deaminating), EC 4.4.1.13
   H2O + Cystathionine → Pyruvate + NH3 + Homocysteine  (cytosol)
   Genes: LS483403_1_1337 or LS483403_1_1338

16. O-phosphorylhomoserine:selenocysteine Se-(3-amino-3-carboxypropyl)transferase, EC 2.5.1.48
   Selenocysteine + O-Phosphorylhomoserine ⇌ Phosphate + H+ + Selenocystathionine  (cytosol)
   Genes: LS483403_1_1338

17. O-succinylhomoserine lyase (methanethiol), EC 2.5.1.48
   MTTL + O-Succinyl-L-homoserine → H+ + L-Methionine + Succinate  (cytosol)
   Genes: LS483403_1_1338

18. S-Alkyl-L-cysteine alkylthiol-lyase (deaminating), EC 4.4.1.13
   H2O + H+ + S-Alkyl-L-cysteine → Pyruvate + NH3 + Alkyl thiol  (cytosol)
   Genes: LS483403_1_1337 or LS483403_1_1338

19. RS-CH2-CH(NH3+)COO- thiol-lyase (deaminating), EC 4.4.1.13
   H2O + H+ + S-Aryl-L-cysteine → Pyruvate + NH3 + RSH  (cytosol)
   Genes: LS483403_1_1337 or LS483403_1_1338

20. O-phosphorylhomoserine:selenocysteine Se-(3-amino-3-carboxypropyl)transferase, EC 2.5.1.48
   O-Phospho-L-homoserine + Selenocysteine → Phosphate + Selenocystathionine  (cytosol)
   Genes: LS483403_1_1338

Genes: LS483403_1_1337, LS483403_1_1338, LS483403_1_600, LS483403_1_1004

Subsystem: L-methionine biosynthesis I